Path2Models BMID000000142613: Ascorbate and aldarate metabolism
Organism: Bacillus subtilis subsp. subtilis str. BAB-1
6 reactions and 7 genes.
The model assigns no subsystems; reactions are grouped by the KEGG pathway of their KEGG reaction, so a group may be only a fragment of its pathway. Arrows are two-way because the pipeline did not curate directions.

1. L-ribulose-5-phosphate 4-epimerase (MNXR4588_i), EC 5.1.3.4
   D-xylulose 5-phosphate(2-) <=> L-ribulose 5-phosphate(2-)  (intracellular)
   Genes: I653_13745

2. UDP-glucose:NAD+ 6-oxidoreductase (MNXR24865_i), EC 1.1.1.22
   H2O + UDP-D-glucose(2-) + 2 NAD(+) <=> 3 H(+) + 2 NADH(2-) + UDP-alpha-D-glucuronate(3-)  (intracellular)
   Genes: I653_14800 or I653_17325 or I653_17680

3. D-Glucarate hydro-lyase (MNXR2675_i), EC 4.2.1.40
   H2O + 5-dehydro-4-deoxy-D-glucarate(2-) <=> D-glucarate  (intracellular)
   Genes: I653_01215

4. D-glucarate hydro-lyase (MNXR17798_i), EC 4.2.1.40
   H2O + 2-dehydro-3-deoxy-D-glucarate(2-) <=> D-glucarate  (intracellular)
   Genes: I653_01215

5. galactarate hydro-lyase (5-dehydro-4-deoxy-D-glucarate-forming) (MNXR2498_i), EC 4.2.1.42
   H2O + 5-dehydro-4-deoxy-D-glucarate(2-) <=> D-galactarate  (intracellular)
   Genes: I653_01225

6. 5-Dehydro-4-deoxy-D-glucarate hydro-lyase (decarboxylating) (MNXR7639_i), EC 4.2.1.41
   H(+) + 5-dehydro-4-deoxy-D-glucarate(2-) <=> CO(2) + H2O + 2,5-dioxopentanoate  (intracellular)
   Genes: I653_01200

Genes: I653_13745, I653_14800, I653_17325, I653_17680, I653_01215, I653_01225, I653_01200